Inositol phosphate metabolism in Acinetobacter johnsonii SH046
Subsystem of AGORA 1.03 Acinetobacter johnsonii SH046, a genome-scale metabolic model of Acinetobacter johnsonii SH046. It holds 3 reactions and 1 gene.

1. Myo-Inositol 1-Phosphatase, EC 3.1.3.25
   H2O + 1D-myo-inositol 1-phosphate(2-) → myo-inositol + phosphate  (cytosol)
   Genes: g.2448.peg.1104

2. Myo-Inositol 3-Phosphatase, EC 3.1.3.25
   H2O + 1D-myo-inositol 3-phosphate(2-) → myo-inositol + phosphate  (cytosol)
   Genes: g.2448.peg.1104

3. Myo-Inositol 4-Phosphatase, EC 3.1.3.25
   H2O + 1D-myo-inositol 4-phosphate(2-) → myo-inositol + phosphate  (cytosol)
   Genes: g.2448.peg.1104